Glutamate metabolism in Helicobacter pylori HPAG1
Subsystem of AGORA2 Helicobacter pylori HPAG1, a genome-scale metabolic model of Helicobacter pylori HPAG1, version 2.01. It holds 6 reactions and 7 genes.
Reactions are grouped by the subsystem they have in other AGORA2 strains.

1. glutamate racemase, EC 5.1.1.3
   D-Glutamate <-> L-glutamate  (cytoplasm)
   Genes: 357544.13.547.peg

2. ATP:L-glutamate 1-phosphotransferase
   ATP + L-glutamate + proton <-> ADP + L-Glutamyl 1-phosphate  (cytoplasm)
   Genes: HPAG1_RS06560 or WP_000880022.1

3. Glutamine Synthetase, EC 6.3.1.2
   ATP + L-glutamate + Ammonium -> ADP + L-glutamine + proton + hydrogenphosphate  (cytoplasm)
   Genes: 357544.13.506_18.peg

4. Glutamate Decarboxylase, EC 4.1.1.15
   L-glutamate + proton -> 4-Aminobutanoate + Carbon dioxide  (cytoplasm)
   Genes: HPAG1_RS04910 or WP_001158547.1

5. 1-pyrroline-5-carboxylate dehydrogenase, EC 1.5.1.12
   1-Pyrroline-5-carboxylate + 2 Water + Nicotinamide adenine dinucleotide -> L-glutamate + proton + Nicotinamide adenine dinucleotide - reduced  (cytoplasm)
   Genes: HPAG1_RS00295

6. 1-pyrroline-5-carboxylate dehydrogenase, EC 1.5.1.12
   L-Glutamate 5-semialdehyde + Water + Nicotinamide adenine dinucleotide -> L-glutamate + 2 proton + Nicotinamide adenine dinucleotide - reduced  (cytoplasm)
   Genes: HPAG1_RS00295

Genes: HPAG1_RS06560, WP_000880022.1, 357544.13.506_18.peg, HPAG1_RS04910, WP_001158547.1, 357544.13.547.peg, HPAG1_RS00295